iBova (maureencarey/paradigm): Glycerophospholipid metabolism
Organism: an organism or community that the file does not name
60 reactions and 8 genes.
The model file names no subsystems; reactions are grouped by the subsystem or pathway that their identifiers have in BiGG, VMH, KEGG or MetaCyc, so a group may be only a fragment of its pathway.

1. 2-acyl-glycerophospho-glycerol acyltransferase (n-C12:0)
   2-Acyl-sn-glycero-3-phosphoglycerol (n-C12:0) + ATP + Dodecanoate (n-C12:0) -> AMP + Phosphatidylglycerol (didodecanoyl, n-C12:0) + Diphosphate  (cytoplasm)
   MetaNetX MNXR94771

2. Cardiolipin synthase (n-C12:0)
   2 Phosphatidylglycerol (didodecanoyl, n-C12:0) -> Cardiolipin (tetradodecanoyl, n-C12:0) + Glycerol  (cytoplasm)
   MetaNetX MNXR96781

3. 2-acyl-glycerophospho-glycerol acyltransferase (n-C14:1)
   2-Acyl-sn-glycero-3-phosphoglycerol (n-C14:1) + ATP + Tetradecenoate (n-C14:1) -> AMP + Phosphatidylglycerol (ditetradec-7-enoyl, n-C14:1) + Diphosphate  (cytoplasm)
   MetaNetX MNXR94773

4. CDP-diacylglycerol synthetase (n-C16:1), EC 2.7.7.41
   CTP + H+ + 1,2-dihexadec-9-enoyl-sn-glycerol 3-phosphate -> CDP-1,2-dihexadec-9-enoylglycerol + Diphosphate  (cytoplasm)
   MetaNetX MNXR97159

5. CDP-diacylglycerol synthetase (18:1(9Z)/16:0)
   CTP + 3 H+ + 1-(9Z)-octadecenoyl,2-hexadecanoyl-sn-glycerol 3-phosphate -> CDP-1-(11Z)-octadecenoyl,2-hexadecanoyl-sn-glycerol + Diphosphate  (cytoplasm)
   MetaNetX MNXR96549

6. Phospholipase A2 (18:0/18:2(9Z,12Z))
   H2O + Phosphatidylethanolamine (18:0/18:2(9Z,12Z)) -> 1-Acyl-sn-glycero-3-phosphoethanolamine (n-C18:0) + H+ + Linoleic acid (all cis C18:2) n-6  (cytoplasm)
   MetaNetX MNXR143299

7. Lysophospholipase (18:0)
   1-Acyl-sn-glycero-3-phosphoethanolamine (n-C18:0) + H2O -> Sn-Glycero-3-phosphoethanolamine + H+ + Octadecanoate (n-C18:0)  (cytoplasm)
   MetaNetX MNXR143196

8. Glycerophosphodiester phosphodiesterase (Glycerophosphoethanolamine), EC 3.1.4.2, 3.1.4.46
   Sn-Glycero-3-phosphoethanolamine + H2O -> Ethanolamine + Glycerol 3-phosphate + H+  (cytoplasm)
   Rhea 29319, 29322; KEGG R01470; MetaNetX MNXR100411

9. Ethanolamine kinase, EC 2.7.1.82
   ATP + Ethanolamine -> ADP + Ethanolamine phosphate + H+  (cytoplasm)
   Genes: BOVATA_020760
   Rhea 13071, 13069; KEGG R01468; MetaNetX MNXR97969

10. Phosphoethanolamine cytidyltransferase, EC 2.7.7.14
   CTP + Ethanolamine phosphate + H+ -> CDPethanolamine + Diphosphate  (cytoplasm)
   Rhea 24594, 24595; KEGG R02038; MetaNetX MNXR102498

11. CDP-ethanolamine: diacylglycerol ethanolamine phosphotransferase (18:0/18:1(9Z))
   1,2-Diacyl-sn-glycerol (1-octadecanoyl,2-(9Z)-octadecenoyl, 18:0/18:1(9Z)) + CDPethanolamine -> CMP + H+ + Phosphatidylethanolamine (18:0/18:1(9Z))  (cytoplasm)
   MetaNetX MNXR97970

12. Phospholipase A2 (18:0/18:1(9Z))
   H2O + Phosphatidylethanolamine (18:0/18:1(9Z)) -> 1-Acyl-sn-glycero-3-phosphoethanolamine (n-C18:0) + H+ + Octadecenoate (18:1(9Z))  (cytoplasm)
   MetaNetX MNXR143298

13. CDP-ethanolamine: diacylglycerol ethanolamine phosphotransferase (18:1(11Z)/18:1(9Z))
   1,2-Diacyl-sn-glycerol (1-(11Z)-octadecenoyl,2-(9Z)-octadecenoyl, 18:1(11Z)/18:1(9Z)) + CDPethanolamine -> CMP + H+ + Phosphatidylethanolamine (18:1(11Z)/18:1(9Z))  (cytoplasm)
   MetaNetX MNXR97971

14. Phospholipase A2 (18:1(11Z)/18:1(9Z))
   H2O + Phosphatidylethanolamine (18:1(11Z)/18:1(9Z)) -> 1-Acyl-sn-glycero-3-phosphoethanolamine (18:1(11Z)) + H+ + Octadecenoate (18:1(9Z))  (cytoplasm)
   MetaNetX MNXR103016

15. Lysophospholipase (18:1(11Z))
   1-Acyl-sn-glycero-3-phosphoethanolamine (18:1(11Z)) + H2O -> Sn-Glycero-3-phosphoethanolamine + H+ + Octadecenoate (n-C18:1)  (cytoplasm)
   MetaNetX MNXR101197

16. 2-acyl-glycerophospho-ethanolamine acyltransferase (n-C18:1)
   2-Acyl-sn-glycero-3-phosphoethanolamine (n-C18:1) + ATP + Octadecenoate (n-C18:1) -> AMP + Phosphatidylethanolamine (dioctadec-11-enoyl, n-C18:1) + Diphosphate  (cytoplasm)
   MetaNetX MNXR94763

17. 2-acyl-glycerophospho-glycerol acyltransferase (n-C18:1)
   2-Acyl-sn-glycero-3-phosphoglycerol (n-C18:1) + ATP + Octadecenoate (n-C18:1) -> AMP + Phosphatidylglycerol (dioctadec-11-enoyl, n-C18:1) + Diphosphate  (cytoplasm)
   MetaNetX MNXR94777

18. Cardiolipin synthase (n-C18:1)
   2 Phosphatidylglycerol (dioctadec-11-enoyl, n-C18:1) -> Cardiolipin (tetraoctadec-11-enoyl, n-C18:1) + Glycerol  (cytoplasm)
   MetaNetX MNXR96788

19. CDP-ethanolamine: diacylglycerol ethanolamine phosphotransferase (18:1(9Z)/18:1(9Z))
   1,2-Diacyl-sn-glycerol (1,2-di-(9Z)-octadecenoyl, 18:1(9Z)/18:1(9Z)) + CDPethanolamine -> CMP + H+ + Phosphatidylethanolamine (18:1(9Z)/18:1(9Z))  (cytoplasm)
   MetaNetX MNXR97972

20. Phospholipase A2 (18:1(9Z)/18:1(9Z))
   H2O + Phosphatidylethanolamine (18:1(9Z)/18:1(9Z)) -> 1-Acyl-sn-glycero-3-phosphoethanolamine (18:1(9Z)) + H+ + Octadecenoate (18:1(9Z))  (cytoplasm)
   MetaNetX MNXR103020

21. Lysophospholipase (18:1(9Z))
   1-Acyl-sn-glycero-3-phosphoethanolamine (18:1(9Z)) + H2O -> Sn-Glycero-3-phosphoethanolamine + H+ + Octadecenoate (18:1(9Z))  (cytoplasm)
   MetaNetX MNXR101198

22. Glycerol 3 phosphate dehydrogenase  menaquinone 7
   Glycerol 3-phosphate + Menaquinone 7 -> Dihydroxyacetone phosphate + Menaquinol 7  (cytoplasm)
   MetaNetX MNXR99879

23. Glycerol 3 phosphate dehydrogenase  NAD, EC 1.1.1.94, 1.1.1.8
   Dihydroxyacetone phosphate + H+ + NADH -> Glycerol 3-phosphate + NAD+  (cytoplasm)
   Rhea 11095, 11092; KEGG R00842; MetaNetX MNXR99876

24. Glycerol-3-phosphate dehydrogenase [NAD(P)], EC 1.1.1.94
   Dihydroxyacetone phosphate + H+ + NADPH -> Glycerol 3-phosphate + NADP+  (cytoplasm)
   Genes: BOVATA_012770
   Rhea 11096, 11099; KEGG R00844; MetaNetX MNXR99877

25. Glycerol-3-phosphate oxidase, EC 1.1.3.21
   Dihydroxyacetone phosphate + Hydrogen peroxide -> Glycerol 3-phosphate + O2  (cytoplasm)
   Rhea 18369, 18372; KEGG R00846; MetaNetX MNXR99890

26. 2-acyl-glycerophospho-glycerol acyltransferase (n-C18:0)
   2-Acyl-sn-glycero-3-phosphoglycerol (n-C18:0) + ATP + Octadecanoate (n-C18:0) -> AMP + Phosphatidylglycerol (dioctadecanoyl, n-C18:0) + Diphosphate  (cytoplasm)
   MetaNetX MNXR94776

27. Cardiolipin synthase (n-C18:0)
   2 Phosphatidylglycerol (dioctadecanoyl, n-C18:0) -> Cardiolipin (tetraoctadecanoyl, n-C18:0) + Glycerol  (cytoplasm)
   MetaNetX MNXR96787

28. 2-acyl-glycerophospho-ethanolamine acyltransferase (n-C18:0), EC 2.3.1.40
   2-Acyl-sn-glycero-3-phosphoethanolamine (n-C18:0) + ATP + Octadecanoate (n-C18:0) -> AMP + Phosphatidylethanolamine (dioctadecanoyl, n-C18:0) + Diphosphate  (cytoplasm)
   MetaNetX MNXR94762

29. Phospholipase A2 (18:0/18:4(5Z,9Z,12Z,15Z))
   H2O + Phosphatidylethanolamine (18:0/18:4(5Z,9Z,12Z,15Z)) -> 1-Acyl-sn-glycero-3-phosphoethanolamine (n-C18:0) + Coniferonic acid (18:4(5Z,9Z,12Z,15Z))  (cytoplasm)
   MetaNetX MNXR143301

30. Phospholipase A2 (18:1(11Z)/18:4(5Z,9Z,12Z,15Z))
   H2O + Phosphatidylethanolamine (18:1(11Z)/18:4(5Z,9Z,12Z,15Z)) -> 1-Acyl-sn-glycero-3-phosphoethanolamine (18:1(11Z)) + Coniferonic acid (18:4(5Z,9Z,12Z,15Z))  (cytoplasm)
   MetaNetX MNXR103019

31. 2-acyl-glycerophospho-ethanolamine acyltransferase (n-C14:0)
   2-Acyl-sn-glycero-3-phosphoethanolamine (n-C14:0) + ATP + Tetradecanoate (n-C14:0) -> AMP + Phosphatidylethanolamine (ditetradecanoyl, n-C14:0) + Diphosphate  (cytoplasm)
   MetaNetX MNXR94758

32. 2-acyl-glycerophospho-ethanolamine acyltransferase (n-C16:0), EC 2.3.1.40
   2-Acyl-sn-glycero-3-phosphoethanolamine (n-C16:0) + ATP + Hexadecanoate (n-C16:0) -> AMP + Phosphatidylethanolamine (dihexadecanoyl, n-C16:0) + Diphosphate  (cytoplasm)
   MetaNetX MNXR94760

33. 2-acyl-glycerophospho-glycerol acyltransferase (n-C16:1)
   2-Acyl-sn-glycero-3-phosphoglycerol (n-C16:1) + ATP + Hexadecenoate (n-C16:1) -> AMP + Phosphatidylglycerol (dihexadec-9-enoyl, n-C16:1) + Diphosphate  (cytoplasm)
   MetaNetX MNXR94775

34. Cardiolipin synthase (n-C16:1)
   2 Phosphatidylglycerol (dihexadec-9-enoyl, n-C16:1) -> Cardiolipin (tetrahexadec-9-enoyl, n-C16:1) + Glycerol  (cytoplasm)
   MetaNetX MNXR96786

35. CDP-diacylglycerol synthetase (n-C12:0), EC 2.7.7.41
   CTP + H+ + 1,2-didodecanoyl-sn-glycerol 3-phosphate -> CDP-1,2-didodecanoylglycerol + Diphosphate  (cytoplasm)
   MetaNetX MNXR97154

36. CDP-diacylglycerol synthetase (n-C14:1), EC 2.7.7.41
   CTP + H+ + 1,2-ditetradec-7-enoyl-sn-glycerol 3-phosphate -> CDP-1,2-ditetradec-7-enoylglycerol + Diphosphate  (cytoplasm)
   MetaNetX MNXR97156

37. CDP-diacylglycerol synthetase (n-C16:0), EC 2.7.7.41
   CTP + H+ + 1,2-dihexadecanoyl-sn-glycerol 3-phosphate -> CDP-1,2-dihexadecanoylglycerol + Diphosphate  (cytoplasm)
   MetaNetX MNXR97157

38. Phospholipase A2 (18:0/18:3(5Z,12Z,15Z))
   H2O + Phosphatidylethanolamine (18:0/18:3(5Z,9Z,12Z)) -> 1-Acyl-sn-glycero-3-phosphoethanolamine (n-C18:0) + H+ + Pinolenic acid (18:3(5Z,9Z,12Z))  (cytoplasm)
   MetaNetX MNXR143300

39. Phospholipase A2 (18:1(11Z)/18:2(9Z,12Z))
   H2O + Phosphatidylethanolamine (18:1(11Z)/18:2(9Z,12Z)) -> 1-Acyl-sn-glycero-3-phosphoethanolamine (18:1(11Z)) + H+ + Linoleic acid (all cis C18:2) n-6  (cytoplasm)
   MetaNetX MNXR103017

40. Phospholipase A2 (18:1(11Z)/18:3(5Z,12Z,15Z))
   H2O + Phosphatidylethanolamine (18:1(11Z)/18:3(5Z,9Z,12Z)) -> 1-Acyl-sn-glycero-3-phosphoethanolamine (18:1(11Z)) + H+ + Pinolenic acid (18:3(5Z,9Z,12Z))  (cytoplasm)
   MetaNetX MNXR103018

41. Phospholipase A2 (18:1(9Z)/18:2(9Z,12Z))
   H2O + Phosphatidylethanolamine (18:1(9Z)/18:2(9Z,12Z)) -> 1-Acyl-sn-glycero-3-phosphoethanolamine (18:1(9Z)) + H+ + Linoleic acid (all cis C18:2) n-6  (cytoplasm)
   MetaNetX MNXR103021

42. Phospholipase A2 (18:1(9Z)/18:3(5Z,12Z,15Z))
   H2O + Phosphatidylethanolamine (18:1(9Z)/18:3(5Z,9Z,12Z)) -> 1-Acyl-sn-glycero-3-phosphoethanolamine (18:1(9Z)) + H+ + Pinolenic acid (18:3(5Z,9Z,12Z))  (cytoplasm)
   MetaNetX MNXR103022

43. 2-acyl-glycerophospho-ethanolamine acyltransferase (n-C14:1)
   2-Acyl-sn-glycero-3-phosphoethanolamine (n-C14:1) + ATP + Tetradecenoate (n-C14:1) -> AMP + Phosphatidylethanolamine (ditetradec-7-enoyl, n-C14:1) + Diphosphate  (cytoplasm)
   MetaNetX MNXR94759

44. 2-acyl-glycerophospho-glycerol acyltransferase (n-C16:0)
   2-Acyl-sn-glycero-3-phosphoglycerol (n-C16:0) + ATP + Hexadecanoate (n-C16:0) -> AMP + Phosphatidylglycerol (dihexadecanoyl, n-C16:0) + Diphosphate  (cytoplasm)
   MetaNetX MNXR94774

45. Cardiolipin synthase (n-C16:0)
   2 Phosphatidylglycerol (dihexadecanoyl, n-C16:0) -> Cardiolipin (tetrahexadecanoyl, n-C16:0) + Glycerol  (cytoplasm)
   MetaNetX MNXR96784

46. CDP-diacylglycerol synthetase (n-C14:0), EC 2.7.7.41
   CTP + H+ + 1,2-ditetradecanoyl-sn-glycerol 3-phosphate -> CDP-1,2-ditetradecanoylglycerol + Diphosphate  (cytoplasm)
   MetaNetX MNXR97155

47. Choline phosphate cytididyltransferase, EC 2.7.7.15
   Choline phosphate + CTP + H+ -> CDPcholine + Diphosphate  (cytoplasm)
   Rhea 19000, 18997; KEGG R01890; MetaNetX MNXR96686

48. CDP-diacylglycerol synthetase (18:1(11Z)/16:0)
   CTP + 3 H+ + 1-(11Z)-octadecenoyl,2-hexadecanoyl-sn-glycerol 3-phosphate -> CDP-1-(9Z)-octadecenoyl,2-hexadecanoyl-sn-glycerol + Diphosphate  (cytoplasm)
   MetaNetX MNXR96548

49. 2-acyl-glycerophospho-ethanolamine acyltransferase (n-C12:0)
   2-Acyl-sn-glycero-3-phosphoethanolamine (n-C12:0) + ATP + Dodecanoate (n-C12:0) -> AMP + Phosphatidylethanolamine (didodecanoyl, n-C12:0) + Diphosphate  (cytoplasm)
   MetaNetX MNXR94757

50. 2-acyl-glycerophospho-ethanolamine acyltransferase (n-C16:1)
   2-Acyl-sn-glycero-3-phosphoethanolamine (n-C16:1) + ATP + Hexadecenoate (n-C16:1) -> AMP + Phosphatidylethanolamine (dihexadec-9enoyl, n-C16:1) + Diphosphate  (cytoplasm)
   MetaNetX MNXR94761

51. 2-acyl-glycerophospho-glycerol acyltransferase (n-C14:0)
   2-Acyl-sn-glycero-3-phosphoglycerol (n-C14:0) + ATP + Tetradecanoate (n-C14:0) -> AMP + Phosphatidylglycerol (ditetradecanoyl, n-C14:0) + Diphosphate  (cytoplasm)
   MetaNetX MNXR94772

52. Cardiolipin synthase (n-C14:0)
   2 Phosphatidylglycerol (ditetradecanoyl, n-C14:0) -> Cardiolipin (tetratetradecanoyl, n-C14:0) + Glycerol  (cytoplasm)
   MetaNetX MNXR96782

53. CDP-diacylglycerol synthetase (n-C18:0), EC 2.7.7.41
   CTP + H+ + 1,2-dioctadecanoyl-sn-glycerol 3-phosphate -> CDP-1,2-dioctadecanoylglycerol + Diphosphate  (cytoplasm)
   MetaNetX MNXR97160

54. CDP-diacylglycerol synthetase (n-C18:1), EC 2.7.7.41
   CTP + H+ + 1,2-dioctadec-11-enoyl-sn-glycerol 3-phosphate -> CDP-1,2-dioctadec-11-enoylglycerol + Diphosphate  (cytoplasm)
   MetaNetX MNXR97161

55. Glycerophosphodiester phosphodiesterase (Glycerophosphocholine), EC 3.1.4.2, 3.1.4.46
   Sn-Glycero-3-phosphocholine + H2O -> Choline + Glycerol 3-phosphate + H+  (cytoplasm)
   Rhea 16064, 16062; KEGG R01030; MetaNetX MNXR100410

56. Phospholipase A2 (18:1(9Z)/18:4(5Z,9Z,12Z,15Z))
   H2O + Phosphatidylethanolamine (18:1(9Z)/18:4(5Z,9Z,12Z,15Z)) -> 1-Acyl-sn-glycero-3-phosphoethanolamine (18:1(9Z)) + Coniferonic acid (18:4(5Z,9Z,12Z,15Z))  (cytoplasm)
   MetaNetX MNXR103023

57. Phospholipase A2 (18:2(9Z,12Z)/18:3(5Z,12Z,15Z))
   H2O + Phosphatidylethanolamine (18:2(9Z,12Z)/18:3(5Z,9Z,12Z)) -> 1-Acyl-sn-glycero-3-phosphoethanolamine (18:2(9Z,12Z)) + H+ + Pinolenic acid (18:3(5Z,9Z,12Z))  (cytoplasm)
   MetaNetX MNXR103024

58. Lysophospholipase (18:2(9Z,12Z))
   1-Acyl-sn-glycero-3-phosphoethanolamine (18:2(9Z,12Z)) + H2O -> Sn-Glycero-3-phosphoethanolamine + H+ + Linoleic acid (all cis C18:2) n-6  (cytoplasm)
   MetaNetX MNXR101199

59. Phosphatidylinositol 4-kinase, EC 2.7.1.67
   ATP + 1-phosphatidyl-1D-myo-inositol(1-) -> ADP + H+ + 1-phosphatidyl-1D-myo-inositol 4-phosphate(3-)  (cytoplasm)
   Genes: BOVATA_004080 or BOVATA_019320 or BOVATA_030260 or BOVATA_031680
   Rhea 19879, 19877; KEGG R03361; MetaNetX MNXR102843

60. Phosphatidylinositol 4-phosphate 5-kinase, EC 2.7.1.68
   ATP + 1-phosphatidyl-1D-myo-inositol 4-phosphate(3-) -> ADP + H+ + Phosphatidylinositol 4,5-bisphosphate  (cytoplasm)
   Genes: BOVATA_015290 or BOVATA_023570
   Rhea 14428, 14426; KEGG R03469; MetaNetX MNXR102789

Genes: BOVATA_020760, BOVATA_004080, BOVATA_019320, BOVATA_030260, BOVATA_031680, BOVATA_015290, BOVATA_023570, BOVATA_012770